One subsystem of Lactobacillus reuteri strain P43 (Tjmoutinho/Lactobacillus), a genome-scale metabolic model of Limosilactobacillus reuteri: 7 reactions and 5 genes.
The model file names no subsystems; reactions are grouped by the subsystem or pathway that their identifiers have in BiGG, VMH, KEGG or MetaCyc, so a group may be only a fragment of its pathway.

1. rxn04723, EC 1.2.1.-
   H2O + NAD + 3-Methylsalicylaldehyde <=> NADH + 2 H+ + 3-Methylsalicylate  (cytosol)
   Genes: 1598_._179_._peg_._830

2. (2-naphthyl)methanol:NAD+ oxidoreductase, EC 1.1.1.1
   NAD + (2-Naphthyl)methanol <=> NADH + H+ + 2-Naphthaldehyde  (cytosol)
   Genes: 1598_._179_._peg_._1535 or 1598_._179_._peg_._2018 or 1598_._179_._peg_._686 or 1598_._179_._peg_._952

3. rxn04737, EC 1.2.1.-
   H2O + NAD + 2-Naphthaldehyde <=> NADH + 2 H+ + 2-Naphthoic acid  (cytosol)
   Genes: 1598_._179_._peg_._830

4. salicylaldehyde:NAD+ oxidoreductase, EC 1.2.1.-, 1.2.1.65
   H2O + NAD + Salicylaldehyde <=> NADH + 2 H+ + SALC  (cytosol)
   Genes: 1598_._179_._peg_._830

5. 1-hydroxymethylnaphthalene:NAD+ oxidoreductase, EC 1.1.1.1
   NAD + 1-Naphthalenemethanol <=> NADH + H+ + 1-Naphthaldehyde  (cytosol)
   Genes: 1598_._179_._peg_._1535 or 1598_._179_._peg_._2018 or 1598_._179_._peg_._686 or 1598_._179_._peg_._952

6. rxn04727, EC 1.2.1.-
   H2O + NAD + 1-Naphthaldehyde <=> NADH + 2 H+ + 1-Naphthoic acid  (cytosol)
   Genes: 1598_._179_._peg_._830

7. rxn04744, EC 1.2.1.-
   H2O + NAD + 4-Hydroxymethylsalicylaldehyde <=> NADH + 2 H+ + 4-Hydroxymethylsalicylate  (cytosol)
   Genes: 1598_._179_._peg_._830

Genes: 1598_._179_._peg_._830, 1598_._179_._peg_._1535, 1598_._179_._peg_._2018, 1598_._179_._peg_._686, 1598_._179_._peg_._952

Subsystem: Naphthalene degradation